beta-Alanine metabolism in Burkholderia cenocepacia (strain AU 1054)
Subsystem of Path2Models BMID000000141218, a genome-scale metabolic model of Burkholderia cenocepacia (strain AU 1054). It holds 15 reactions and 38 genes.
The model assigns no subsystems; reactions are grouped by the KEGG pathway of their KEGG reaction, so a group may be only a fragment of its pathway. Arrows are two-way because the pipeline did not curate directions.

1. S-adenosylmethioninamine:spermidine 3-aminopropyltransferase (MNXR4895_i), EC 2.5.1.16, 2.5.1.22
   H(+) + 5'-S-methyl-5'-thioadenosine + spermine(4+) ⇌ spermidine(3+) + S-adenosylmethioninaminium  (intracellular)
   Genes: Bcen_0154 or Bcen_1274 or Bcen_3473 or MetaCyc_GHKX_159_MONOMER

2. Propanoyl-CoA:(acceptor) 2,3-oxidoreductase (MNXR55842_i), EC 1.3.8.7, 1.3.99.3
   H(+) + propionyl-CoA(4-) + FAD ⇌ H(+) + FADH2 + acryloyl-CoA(4-)  (intracellular)
   Genes: Bcen_4153 or Bcen_5016 or Bcen_5651 or Bcen_5810

3. 3-Hydroxypropionyl-CoA hydro-lyase (MNXR4458_i), EC 4.2.1.116, 4.2.1.17
   H2O + acryloyl-CoA(4-) ⇌ 3-hydroxypropanoyl-CoA(4-)  (intracellular)
   Genes: Bcen_2297 or Bcen_2561

4. (R)-Pantoate:beta-alanine ligase (AMP-forming) (MNXR4088_i), EC 6.3.2.1
   H(+) + diphosphate(3-) + AMP + (R)-pantothenate ⇌ beta-alanine zwitterion + ATP + (R)-pantoate  (intracellular)
   Genes: Bcen_1831 or MetaCyc_GHKX_1874_MONOMER

5. L-Alanine:3-oxopropanoate aminotransferase (MNXR738_i), EC 2.6.1.18
   3-oxopropanoate + L-alanine zwitterion ⇌ beta-alanine zwitterion + pyruvate  (intracellular)
   Genes: Bcen_4053 or Bcen_1430 or Bcen_3005 or MetaCyc_GHKX_4128_MONOMER

6. beta-alanine:2-oxoglutarate aminotransferase (MNXR32735_i), EC 2.6.1.19, 2.6.1.55
   3-oxopropanoate + L-glutamate ⇌ beta-alanine zwitterion + 2-oxoglutarate  (intracellular)
   Genes: Bcen_1430 or Bcen_3005 or Bcen_4053 or MetaCyc_GHKX_3074_MONOMER

7. L-aspartate 1-carboxy-lyase (beta-alanine-forming) (MNXR855_i), EC 4.1.1.11, 4.1.1.15
   H(+) + L-aspartate(1-) ⇌ CO(2) + beta-alanine zwitterion  (intracellular)
   Genes: Bcen_1832 or MetaCyc_GHKX_1875_MONOMER

8. 3-aminopropanal:NAD+ oxidoreductase (MNXR938_i), EC 1.2.1.-, 1.2.1.19, 1.2.1.3, 1.2.1.5, 1.2.1.8
   H2O + 3-ammoniopropanal + NAD(+) ⇌ 2 H(+) + NADH(2-) + beta-alanine zwitterion  (intracellular)
   Genes: Bcen_1806 or Bcen_2528 or Bcen_2921 or Bcen_3097 or Bcen_4580 or Bcen_5539

9. N-Carbamoyl-beta-alanine amidohydrolase (MNXR5290_i), EC 3.5.1.6
   2 H(+) + H2O + N-carbamoyl-beta-alaninate ⇌ CO(2) + beta-alanine zwitterion + NH4(+)  (intracellular)

10. 3-Oxopropanoate:NAD+ oxidoreductase (decarboxylating, CoA-acetylating) (MNXR3607_i), EC 1.2.1.-, 1.2.1.18, 1.2.1.27
   CoA + 3-oxopropanoate + NAD(+) ⇌ NADH(2-) + CO(2) + acetyl-CoA(4-)  (intracellular)
   Genes: Bcen_0950 or Bcen_3406 or Bcen_4052 or Bcen_4319 or MetaCyc_GHKX_3481_MONOMER or MetaCyc_GHKX_4127_MONOMER or MetaCyc_GHKX_4393_MONOMER or MetaCyc_GHKX_975_MONOMER

11. 3-Oxopropanoate:NADP+ oxidoreductase (decarboxylating, CoA-acetylating) (MNXR5704_i), EC 1.2.1.-, 1.2.1.18
   CO(2) + acetyl-CoA(4-) + NADPH ⇌ CoA + 3-oxopropanoate + NADP(+)  (intracellular)
   Genes: Bcen_0950 or Bcen_3406 or Bcen_4052 or Bcen_4319

12. 5,6-Dihydrouracil:NADP+ oxidoreductase (MNXR1810_i), EC 1.3.1.1, 1.3.1.2
   H(+) + uracil + NADPH ⇌ NADP(+) + 5,6-dihydrouracil  (intracellular)
   Genes: MetaCyc_GHKX_1630_MONOMER

13. 5,6-Dihydrouracil amidohydrolase (MNXR1580_i), EC 3.5.2.2
   H2O + 5,6-dihydrouracil ⇌ H(+) + N-carbamoyl-beta-alaninate  (intracellular)
   Genes: Bcen_1593 or Bcen_6385 or MetaCyc_GHKX_6483_MONOMER or MetaCyc_GHKX_1628_MONOMER

14. 5,6-Dihydrouracil:NAD+ oxidoreductase (MNXR5810_i), EC 1.3.1.1
   H(+) + NADH(2-) + uracil ⇌ 5,6-dihydrouracil + NAD(+)  (intracellular)
   Genes: MetaCyc_GHKX_1630_MONOMER

15. 4-aminobutanal:NAD+ 1-oxidoreductase (MNXR337_i), EC 1.2.1.-, 1.2.1.19, 1.2.1.3
   H2O + 4-ammoniobutanal + NAD(+) ⇌ 2 H(+) + NADH(2-) + 4-aminobutanoate  (intracellular)
   Genes: Bcen_1806 or Bcen_2528 or Bcen_2921 or Bcen_3097 or Bcen_4580 or Bcen_5539

Genes: Bcen_1593, Bcen_6385, MetaCyc_GHKX_6483_MONOMER, MetaCyc_GHKX_1628_MONOMER, Bcen_1806, Bcen_2528, Bcen_2921, Bcen_3097, Bcen_4580, Bcen_5539, Bcen_0154, Bcen_1274, Bcen_3473, MetaCyc_GHKX_159_MONOMER, Bcen_4153, Bcen_5016, Bcen_5651, Bcen_5810, Bcen_2297, Bcen_2561, Bcen_0950, Bcen_3406, Bcen_4052, Bcen_4319, MetaCyc_GHKX_3481_MONOMER, MetaCyc_GHKX_4127_MONOMER, MetaCyc_GHKX_4393_MONOMER, MetaCyc_GHKX_975_MONOMER, Bcen_4053, Bcen_1430, Bcen_3005, MetaCyc_GHKX_4128_MONOMER, MetaCyc_GHKX_3074_MONOMER, Bcen_1831, MetaCyc_GHKX_1874_MONOMER, Bcen_1832, MetaCyc_GHKX_1875_MONOMER, MetaCyc_GHKX_1630_MONOMER